D-Amino acid metabolism - Bifidobacterium bifidum BGN4
KEGG pathway bbf00470
Organism: Bifidobacterium bifidum BGN4 (Prokaryotes > Bacteria > Actinomycetota > Bifidobacterium)
Projected from a reference pathway through KEGG orthologs, so not all of it need apply to this organism.
Class: Metabolism > Metabolism of other amino acids

Reactions
- L-Alanine <=> D-Alanine (R00401, EC 5.1.1.1). Catalysed by alanine racemase: alr (BBB_1318).
- D-Alanine => D-Alanyl-D-alanine. ATP + 2 D-Alanine <=> ADP + Orthophosphate + D-Alanyl-D-alanine (R01150, EC 6.3.2.4). Catalysed by D-alanine-D-alanine ligase: ddl (BBB_0245).
- L-Aspartate <=> D-Aspartate (R00491, EC 5.1.1.13). Catalysed by aspartate racemase: racD (BBB_0557).
- D-Glutamate => UDP-N-acetylmuramoyl-L-alanyl-D-glutamate. ATP + UDP-N-acetylmuramoyl-L-alanine + D-Glutamate <=> ADP + Orthophosphate + UDP-N-acetylmuramoyl-L-alanyl-D-glutamate (R02783, EC 6.3.2.9). Catalysed by UDP-N-acetylmuramoylalanine--D-glutamate ligase: murD (BBB_0533).
- L-Glutamate <=> D-Glutamate (R00260, EC 5.1.1.3). Catalysed by glutamate racemase: murI (BBB_0441).
- LL-2,6-Diaminoheptanedioate <=> meso-2,6-Diaminoheptanedioate (R02735, EC 5.1.1.7). Catalysed by diaminopimelate epimerase: dapF (BBB_0443).
- meso-2,6-Diaminoheptanedioate => L-Lysine. meso-2,6-Diaminoheptanedioate <=> L-Lysine + CO2 (R00451, EC 4.1.1.20). Catalysed by diaminopimelate decarboxylase: lysA (BBB_0220).

Compounds on the reference map, across all species
Pyruvate; L-Glutamate; 2-Oxoglutarate; Oxaloacetate; Glycine; L-Alanine; L-Lysine; L-Aspartate; L-Arginine; L-Glutamine; L-Serine; L-Methionine; L-Ornithine; L-Phenylalanine; Acetaldehyde; L-Cysteine; D-Alanine; Putrescine; L-Histidine; L-Proline; Phenylpyruvate; L-Threonine; D-Glutamate; D-Aspartate; 5-Aminopentanoate; 2,5-Dioxopentanoate; D-Ornithine; N-Acetyl-L-glutamate; LL-2,6-Diaminoheptanedioate; meso-2,6-Diaminoheptanedioate; UDP-N-acetylmuramoyl-L-alanyl-D-glutamate; D-Lysine; D-Serine; D-Proline; D-Arginine; D-Cysteine; D-Glutamine; D-Threonine; D-Methionine; D-Alanyl-D-alanine; 5-Amino-2-oxopentanoic acid; Hydroxyproline; 4-Methylthio-2-oxobutanoic acid; Bacitracin; Cadaverine; D-Lombricine; 5-Oxo-D-proline; D-Phenylalanine; N-Phospho-D-lombricine; 6-Amino-2-oxohexanoate; 2-Amino-4-oxopentanoic acid; cis-4-Hydroxy-D-proline; 1-Pyrroline-2-carboxylate; 5-Guanidino-2-oxopentanoate; 5-D-Glutamyl-D-glutamyl-peptide; (2R,4S)-2,4-Diaminopentanoate; O-D-Alanyl-poly(ribitol phosphate); 1-Pyrroline-4-hydroxy-2-carboxylate; D-Alanyl-alanyl-poly(glycerolphosphate); (2R,5S)-2,5-Diaminohexanoate; N-Acetyl-D-phenylalanine; 2-Amino-5-oxohexanoate; Linatine; 2-Oxo-4-hydroxy-5-aminovalerate; Pyrrole-2-carboxylate; D-Histidine; Staphylopine; (2S)-2-Amino-4-{[(1R)-1-carboxy-2-(1H-imidazol-4-yl)ethyl]amino}butanoate; N-Acetyl-D-glutamate

Related pathways
- Glycolysis / Gluconeogenesis; Citrate cycle (TCA cycle); Alanine, aspartate and glutamate metabolism; Glycine, serine and threonine metabolism; Cysteine and methionine metabolism; Lysine biosynthesis; Lysine degradation; Arginine and proline metabolism; Histidine metabolism; Phenylalanine metabolism; Peptidoglycan biosynthesis; Pyruvate metabolism
